One subsystem of SsalmonicidaATCC50377 (maureencarey/paradigm), a genome-scale metabolic model of an organism or community that the file does not name: 39 reactions and 42 genes.
The model file names no subsystems; reactions are grouped by the subsystem or pathway that their identifiers have in BiGG, VMH, KEGG or MetaCyc, so a group may be only a fragment of its pathway.

- N-Acetyl-D-mannosamine + ATP => N-Acetyl-D-mannosamine 6-phosphate + ADP + H+ in the cytosol. N-acetyl-D-mannosamine kinase (EC 2.7.1.60), encoded by SS50377_11060-t26_1-p1 or SS50377_17536-t26_1-p1.
- H2O + L-Lactaldehyde + NAD+ => 2 H+ + L-Lactate + NADH in the cytosol. Lactaldehyde dehydrogenase (EC 1.2.1.22), encoded by SS50377_17068-t26_1-p1.
- ATP + D-Ribose => ADP + H+ + Alpha-D-Ribose 5-phosphate in the cytosol. Ribokinase (EC 2.7.1.15), encoded by SS50377_12518-t26_1-p1.
- D Arabinose => D-Ribulose in the cytosol. L-fucose isomerase (EC 5.3.1.3), encoded by SS50377_12127-t26_1-p1.
- 2-Deoxy-D-ribose 5-phosphate => Acetaldehyde + Glyceraldehyde 3-phosphate in the cytosol. Deoxyribose-phosphate aldolase (EC 4.1.2.4), encoded by SS50377_17250-t26_1-p1.
- Acetaldehyde + H2O + NAD+ => Acetate + 2 H+ + NADH in the cytosol. Aldehyde dehydrogenase (acetaldehyde, NAD) (EC 1.2.1.5, 1.2.1.3), encoded by SS50377_17068-t26_1-p1.
- Acetaldehyde + H2O + NADP+ => Acetate + 2 H+ + NADPH in the cytosol. Aldehyde dehydrogenase (acetaldehyde, NADP) (EC 1.2.1.5, 1.2.1.4, 1.2.1.-), no gene assigned.
- ATP + D-Galactose => ADP + Alpha-D-Galactose 1-phosphate + H+ in the cytosol. Galactokinase (EC 2.7.1.6), encoded by SS50377_16680-t26_1-p1 or SS50377_19102-t26_1-p1.
- ATP + D-Tagatose 6-phosphate => ADP + H+ + D-Tagatose 1,6-biphosphate in the cytosol. Phosphofructokinase (EC 2.7.1.56, 2.7.1.11, 2.7.1.144), encoded by SS50377_14240-t26_1-p1.
- D-Tagatose 1,6-biphosphate => Dihydroxyacetone phosphate + Glyceraldehyde 3-phosphate in the cytosol. Tagatose-bisphosphate aldolase (EC 4.1.2.40), encoded by SS50377_10475-t26_1-p1.
- Butanol + NAD+ => Butanal + H+ + NADH in the cytosol. Alcohol dehydrogenase (butanol) (EC 1.1.1.-), encoded by SS50377_15735-t26_1-p1 or SS50377_16326-t26_1-p1.
- Butanal + H2O + NAD+ => Butyrate (n-C4:0) + 2 H+ + NADH in the cytosol. Aldehyde dehydrogenase (butanal, NAD), encoded by SS50377_17068-t26_1-p1.
- 2,5-diketo-D-gluconate + H+ + NADPH => 2-Dehydro-L-gulonate + NADP+ in the cytosol. 2,5-diketo-D-gluconate reductase, encoded by SS50377_13549-t26_1-p1 or SS50377_14332-t26_1-p1 or SS50377_16291-t26_1-p1.
- D-Glucosamine 6-phosphate + H2O => D-Fructose 6-phosphate + Ammonium in the cytosol. Glucosamine-6-phosphate deaminase (EC 3.5.99.6), encoded by SS50377_10679-t26_1-p1 or SS50377_10983-t26_1-p1 or SS50377_11665-t26_1-p1 or SS50377_14182-t26_1-p1.
- ATP + D-Mannose => ADP + H+ + D-Mannose 6-phosphate in the cytosol. Hexokinase (D-mannose:ATP) (EC 2.7.1.1, 2.7.1.7), encoded by SS50377_19147-t26_1-p1.
- D-Mannose 6-phosphate => D-Fructose 6-phosphate in the cytosol. Mannose-6-phosphate isomerase (EC 5.3.1.8), encoded by SS50377_17537-t26_1-p1.
- UDPglucose => UDPgalactose in the cytosol. UDPglucose 4-epimerase (EC 5.1.3.2), encoded by SS50377_15347-t26_1-p1 or SS50377_17322-t26_1-p1 or SS50377_17325-t26_1-p1.
- D-Glyceraldehyde + H+ + NADH => Glycerol + NAD+ in the cytosol. Alcohol dehydrogenase (glycerol) (EC 1.1.1.72, 1.1.1.21), encoded by (SS50377_15548-t26_1-p1 and SS50377_15735-t26_1-p1) or SS50377_13549-t26_1-p1.
- ATP + Glycerol => ADP + Glycerol 3-phosphate + H+ in the cytosol. Glycerol kinase (EC 2.7.1.30), encoded by SS50377_16206-t26_1-p1.
- D-Allose 6-phosphate => Allulose 6-phosphate in the cytosol. Allose 6-phosphate isomerase (EC 5.3.1.6), encoded by SS50377_16165-t26_1-p1.
- Maltose + Maltotriose => D-Glucose + Maltotetraose in the cytosol. Amylomaltase (maltotriose) (EC 2.4.1.25), encoded by SS50377_10338-t26_1-p1 or SS50377_12009-t26_1-p1.
- Acetyl-CoA + D-Glucose => 6-Acetyl-D-glucose + CoA in the cytosol. D-glucose O-acetyltransferase (EC 2.3.1.79), encoded by SS50377_12068-t26_1-p1.
- Maltose + Maltotetraose => D-Glucose + Maltopentaose in the cytosol. Amylomaltase (maltotetraose) (EC 2.4.1.25), encoded by SS50377_10338-t26_1-p1 or SS50377_12009-t26_1-p1.
- Maltopentaose + Phosphate => D-Glucose 1-phosphate + Maltotetraose in the cytosol. Maltodextrin phosphorylase (maltopentaose) (EC 2.4.1.1), encoded by SS50377_10547-t26_1-p1.
- D-Glucose 1-phosphate => D-Glucose 6-phosphate in the cytosol. Phosphoglucomutase (EC 5.4.2.5, 5.4.2.2, 5.4.2.8), encoded by SS50377_10853-t26_1-p1 or SS50377_12606-t26_1-p1 or SS50377_14999-t26_1-p1 or SS50377_15192-t26_1-p1 or SS50377_18308-t26_1-p1 or SS50377_19067-t26_1-p1.
- Maltose + Maltopentaose => D-Glucose + Maltohexaose in the cytosol. Amylomaltase (maltopentaose) (EC 2.4.1.25), encoded by SS50377_10338-t26_1-p1 or SS50377_12009-t26_1-p1.
- Maltohexaose + Phosphate => D-Glucose 1-phosphate + Maltopentaose in the cytosol. Maltodextrin phosphorylase (maltohexaose) (EC 2.4.1.1), encoded by SS50377_10547-t26_1-p1.
- Maltose + Maltohexaose => D-Glucose + Maltoheptaose in the cytosol. Amylomaltase (maltohexaose) (EC 2.4.1.25), encoded by SS50377_10338-t26_1-p1 or SS50377_12009-t26_1-p1.
- Maltoheptaose + Phosphate => D-Glucose 1-phosphate + Maltohexaose in the cytosol. Maltodextrin phosphorylase (maltoheptaose) (EC 2.4.1.1), encoded by SS50377_10547-t26_1-p1.
- H+ + L-Lactaldehyde + NADH => (S)-Propane-1,2-diol + NAD+ in the cytosol. Lacaldehyde reductase (S-propane-1,2-diol forming) (EC 1.1.1.77), encoded by SS50377_14312-t26_1-p1 or SS50377_15735-t26_1-p1 or SS50377_17068-t26_1-p1.
- Acetyl-CoA + Maltose => Acetyl-maltose + CoA in the cytosol. Maltose O-acetyltransferase (EC 2.3.1.79), encoded by SS50377_12068-t26_1-p1.
- D-Mannose 1-phosphate => D-Mannose 6-phosphate in the cytosol. Phosphomannomutase (EC 5.4.2.8), encoded by SS50377_10853-t26_1-p1 or SS50377_14999-t26_1-p1.
- Alpha-D-Ribose 1-phosphate => Alpha-D-Ribose 5-phosphate in the cytosol. Phosphopentomutase (EC 5.4.2.2, 5.4.2.7), encoded by SS50377_10853-t26_1-p1 or SS50377_14999-t26_1-p1.
- ATP + D-Xylulose => ADP + H+ + D-Xylulose 5-phosphate in the cytosol. Xylulokinase (EC 2.7.1.17), encoded by SS50377_13429-t26_1-p1.
- UDPglucose => Glycogen C6H10O5 + H+ + UDP in the cytosol. Glycogen synthase  UDPGlc, encoded by SS50377_16125-t26_1-p1.
- Glycogen C6H10O5 + H2O => D-Glucose in the cytosol. Glucan 1 4 alpha glucosidase, encoded by SS50377_13803-t26_1-p1 or SS50377_14945-t26_1-p1.
- H2O + UDPglucose => 1 4 alpha D Glucosyl n + H+ + UDP in the cytosol. Glycogen  starch  synthase, encoded by SS50377_16125-t26_1-p1.
- 1 4 alpha D Glucosyl n => Glycogen C6H10O5 + H2O in the cytosol. 1 4 alpha glucan branching enzyme, encoded by SS50377_14945-t26_1-p1.
- L-Glutamate + Glyoxylate => 2-Oxoglutarate + Glycine in the cytosol. Glycine transaminase (EC 2.6.1.4, 2.6.1.44), no gene assigned.

Genes: SS50377_11060-t26_1-p1, SS50377_17536-t26_1-p1, SS50377_17068-t26_1-p1, SS50377_10547-t26_1-p1, SS50377_12518-t26_1-p1, SS50377_12127-t26_1-p1, SS50377_17250-t26_1-p1, SS50377_16680-t26_1-p1, SS50377_19102-t26_1-p1, SS50377_12068-t26_1-p1, SS50377_17537-t26_1-p1, SS50377_14240-t26_1-p1, SS50377_10475-t26_1-p1, SS50377_15735-t26_1-p1, SS50377_16326-t26_1-p1, SS50377_10338-t26_1-p1, SS50377_12009-t26_1-p1, SS50377_13549-t26_1-p1, SS50377_14332-t26_1-p1, SS50377_16291-t26_1-p1, SS50377_10679-t26_1-p1, SS50377_10983-t26_1-p1, SS50377_11665-t26_1-p1, SS50377_14182-t26_1-p1, SS50377_16206-t26_1-p1, SS50377_19147-t26_1-p1, SS50377_15347-t26_1-p1, SS50377_17322-t26_1-p1, SS50377_17325-t26_1-p1, SS50377_15548-t26_1-p1, SS50377_16165-t26_1-p1, SS50377_14312-t26_1-p1, SS50377_10853-t26_1-p1, SS50377_12606-t26_1-p1, SS50377_14999-t26_1-p1, SS50377_15192-t26_1-p1, SS50377_18308-t26_1-p1, SS50377_19067-t26_1-p1, SS50377_13429-t26_1-p1, SS50377_14945-t26_1-p1, SS50377_13803-t26_1-p1, SS50377_16125-t26_1-p1

Subsystem: Alternate Carbon Metabolism